AGORA2 Escherichia coli 99 1805: Glycolysis/gluconeogenesis
Organism: Escherichia coli 99 1805
38 reactions and 62 genes.

- H2O + Salicin 6-phosphate -> 2-(Hydroxymethyl)phenol + D-Glucose 6-phosphate in the cytosol. 6-phospho-beta-glucosidase (EC 3.2.1.86), encoded by WP_000110348.1 or BC69_RS17520 or WP_001310226.1 or WP_000078748.1.
- D-Glucose 6-phosphate <-> beta-D-glucose 6-phosphate in the cytosol. alpha-D-Glucose 6-phosphate ketol-isomerase (EC 5.3.1.9), encoded by BC69_RS23775 or WP_000789986.1.
- beta-D-glucose 6-phosphate <-> D-Fructose 6-phosphate in the cytosol. beta-D-Glucose 6-phosphate ketol-isomerase (EC 5.3.1.9), encoded by BC69_RS23775 or WP_000789986.1.
- ATP + D-Fructose 6-phosphate -> ADP + D-Fructose 1,6-bisphosphate + H+ in the cytosol. Phosphofructokinase (EC 2.7.1.11), encoded by 1005436.3.2062_23.peg or 1005436.3.4519_22.peg.
- D-Fructose 1,6-bisphosphate <-> Dihydroxyacetone phosphate + Glyceraldehyde 3-phosphate in the cytosol. Fructose-Bisphosphate Aldolase (EC 4.1.2.13), encoded by 1005436.3.2537_4.peg or 1005436.3.3434_5.peg or 1005436.3.4008_5.peg.
- Dihydroxyacetone phosphate <-> Glyceraldehyde 3-phosphate in the cytosol. Triose-Phosphate Isomerase (EC 5.3.1.1), encoded by 1005436.3.4522_45.peg.
- Glyceraldehyde 3-phosphate + NAD+ + phosphate <-> 3-Phospho-D-glyceroyl phosphate + H+ + NADH in the cytosol. Glyceraldehyde-3-Phosphate Dehydrogenase (EC 1.2.1.12, 1.2.1.59), no gene assigned.
- 3-Phospho-D-glyceroyl phosphate + H2O -> 3-Phospho-D-glycerate + H+ + phosphate in the cytosol. Acylphosphatase (EC 3.6.1.7), encoded by BC69_RS05630.
- 3-Phospho-D-glycerate + ATP <-> 3-Phospho-D-glyceroyl phosphate + ADP in the cytosol. Phosphoglycerate Kinase (EC 2.7.2.3), encoded by 1005436.3.3436_30.peg.
- 3-Phospho-D-glyceroyl phosphate <-> 2,3-bisphosphonato-D-glycerate(5-) + H+ in the cytosol. Diphosphoglyceromutase (EC 5.4.2.4), encoded by BC69_RS12665.
- D-Glycerate 2-phosphate <-> 3-Phospho-D-glycerate in the cytosol. Phosphoglycerate Mutase (EC 5.4.2.1, 5.4.2.11, 5.4.2.12), encoded by 1005436.3.4162_34.peg or 1005436.3.5001_33.peg or 1005436.3.854_33.peg.
- D-Fructose 1,6-bisphosphate + H2O -> D-Fructose 6-phosphate + phosphate in the cytosol. Fructose-Bisphosphatase (EC 3.1.3.11), encoded by 1005436.3.3445_10.peg or 1005436.3.4528_10.peg or 1005436.3.4849_8.peg.
- D-Glucose 6-phosphate <-> D-Fructose 6-phosphate in the cytosol. Glucose-6-Phosphate Isomerase (EC 5.3.1.9), encoded by 1005436.3.4631_27.peg.
- beta D-Glucose 1-phosphate <-> beta-D-glucose 6-phosphate in the cytosol. phosphoglucomutase (EC 5.4.2.2), encoded by (WP_000775783.1 or BC69_RS08760) or (WP_000775783.1 or BC69_RS08760).
- D-Glucose 1-phosphate <-> D-Glucose 6-phosphate in the cytosol. Phosphoglucomutase (EC 5.4.2.2, 5.4.2.5, 5.4.2.8), encoded by BC69_RS04000 or (WP_000775783.1 or BC69_RS08760).
- H2O + Salicin 6-phosphate -> 2-(Hydroxymethyl)phenol + beta-D-glucose 6-phosphate in the cytosol. Salicin 6 phosphate glucohydrolase (EC 3.2.1.86), encoded by BC69_RS16555 or (WP_000078748.1 or WP_001310226.1 or BC69_RS17520 or WP_000110348.1) or (WP_000110348.1 or BC69_RS17520 or WP_001310226.1 or WP_000078748.1).
- Arbutin 6-phosphate + H2O -> D-Glucose 6-phosphate + Hydroquinone in the cytosol. Arbutin 6-phosphate glucohydrolase (EC 3.2.1.86), encoded by WP_000078748.1 or WP_001310226.1 or BC69_RS17520 or WP_000110348.1.
- Arbutin 6-phosphate + H2O -> beta-D-glucose 6-phosphate + Hydroquinone in the cytosol. Arbutin 6-phosphate glucohydrolase (EC 3.2.1.86), encoded by BC69_RS16555 or (WP_000110348.1 or WP_001310226.1 or WP_000078748.1 or BC69_RS17520) or (BC69_RS17520 or WP_001310226.1 or WP_000078748.1 or WP_000110348.1).
- alpha-D-Hexose 1-phosphate <-> alpha-D-Hexose 6-phosphate in the cytosol. alpha-D-Hexose 1-phosphate 1,6-phosphomutase, encoded by WP_000775783.1 or BC69_RS08760.
- Ethanol + NAD+ <-> Acetaldehyde + H+ + NADH in the cytosol. alcohol dehydrogenase (ethanol) (EC 1.1.1.1, 1.1.1.71), encoded by (BC69_RS02230 or BC69_RS08095 or BC69_RS09340 or BC69_RS21125 or BC69_RS25020) or (BC69_RS25020 or BC69_RS21125 or BC69_RS09340 or BC69_RS08095 or BC69_RS02230).
- Acetaldehyde + H2O + NAD+ -> Acetate + 2 H+ + NADH in the cytosol. Aldehyde Dehydrogenase (Acetaldehyde, NAD) (EC 1.2.1.3, 1.2.1.5), encoded by WP_000115947.1 or WP_001075665.1 or WP_000048659.1 or WP_001301920.1 or WP_000153502.1.
- Acetate + ATP + CoA -> Acetyl-CoA + AMP + Diphosphate in the cytosol. Acetyl Coenzyme A Synthetase (EC 6.2.1.1), encoded by WP_000078217.1 or BC69_RS24055.
- S-Acetyldihydrolipoamide + CoA <-> Acetyl-CoA + dihydrolipoamide in the cytosol. pyruvate dehydrogenase (dihydrolipoamide) reversible (EC 2.3.1.12), encoded by BC69_RS01040.
- dihydrolipoamide + NAD+ -> H+ + lipoamide + NADH in the cytosol. pyruvate dehydrogenase (dihydrolipoamide dehydrogenase) (EC 1.8.1.4), encoded by BC69_RS01045 or BC69_RS01045 or BC69_RS02065.
- D-Glyceraldehyde + H2O + NAD+ -> D-glycerate + 2 H+ + NADH in the cytosol. aldehyde dehydrogenase D glyceraldehyde NAD, encoded by WP_001301920.1 or WP_000153502.1 or WP_000115947.1 or WP_000048659.1 or WP_001075665.1.
- 6-Phospho-beta-D-glucosyl-(1,4)-D-glucose + H2O -> D-Glucose 6-phosphate + D-glucose in the cytosol. 6-phospho-beta-glucosidase (EC 3.2.1.86), encoded by (WP_000110348.1 or BC69_RS17520 or WP_001310226.1 or WP_000078748.1) or (BC69_RS17520 or WP_001310226.1 or WP_000078748.1 or WP_000110348.1).
- beta D-glucose <-> D-glucose in the cytosol. aldose 1-epimerase (glucose), reversible (EC 5.1.3.3), encoded by (BC69_RS04350 or WP_001167549.1) or BC69_RS04365.
- ATP + D-glucose -> ADP + D-Glucose 6-phosphate + H+ in the cytosol. Hexokinase (D-Glucose:ATP) (EC 2.7.1.1, 2.7.1.2), encoded by BC69_RS15000 or WP_000170346.1.
- D-Glycerate 2-phosphate <-> H2O + Phosphoenolpyruvate in the cytosol. Enolase (EC 4.2.1.11), encoded by 1005436.3.3288_3.peg.
- ADP + H+ + Phosphoenolpyruvate -> ATP + Pyruvate in the cytosol. Pyruvate Kinase (EC 2.7.1.40), encoded by 1005436.3.2013_36.peg or 1005436.3.2205_36.peg.
- L-lactate + NAD+ <-> H+ + NADH + Pyruvate in the cytosol. L-Lactate Dehydrogenase (EC 1.1.1.27), encoded by BC69_RS21205 or BC69_RS21205.
- ATP + H2O + Pyruvate -> AMP + 2 H+ + Phosphoenolpyruvate + phosphate in the cytosol. phosphoenolpyruvate synthase (EC 2.7.9.2), encoded by BC69_RS10515 or WP_000069325.1.
- ATP + D-Fructose 1-phosphate -> ADP + D-Fructose 1,6-bisphosphate + H+ in the cytosol. fructose-1-phosphate kinase (EC 2.7.1.56), encoded by (unknown gene and (BC69_RS13570 or WP_000091263.1)) or (BC69_RS04355 or WP_000053415.1).
- D-Glucose 1-phosphate + H2O -> D-glucose + phosphate in the cytosol. Glucose-1-phosphatase, irreversible, encoded by BC69_RS05890.
- ATP + D-Glucose 1-phosphate + H+ -> ADP alpha-D-glucoside(2-) + Diphosphate in the cytosol. glucose-1-phosphate adenylyltransferase (EC 2.7.7.27), encoded by (WP_000253975.1 or BC69_RS20100) and unknown gene.
- ATP + beta D-glucose -> ADP + beta-D-glucose 6-phosphate + H+ in the cytosol. ATPD-glucose 6-phosphotransferase (EC 2.7.1.1), encoded by WP_000170346.1 or BC69_RS15000.
- 3-Phospho-D-erythronate <-> H2O + Phosphoenol-4-deoxy-3-tetrulosonate in the cytosol. 3-Phospho-D-erythronate hydro-lyase, encoded by BC69_RS14040 or WP_001255618.1.
- ATP + D-Tagatose 6-phosphate -> ADP + H+ + D-Tagatose 1,6-biphosphate in the cytosol. Phosphofructokinase (EC 2.7.1.11), encoded by ((BC69_RS13570 or WP_000091263.1) and unknown gene) or BC69_RS23165 or (WP_000053415.1 or BC69_RS04355).